A KEGG organism pathway
Organism: Capnocytophaga stomatis (Prokaryotes > Bacteria > Bacteroidota > Capnocytophaga) (part 2 of 5)
Genes are placed on KEGG's reference pathway by orthology. The organism may not use every step.

[Reaction sequence 14]
1. D-Ribulose 5-phosphate <=> D-Arabinose 5-phosphate. D-Arabinose 5-phosphate <=> D-Ribulose 5-phosphate (R01530, EC 5.3.1.13). Catalysed by arabinose-5-phosphate isomerase: CGC58_02505.
2. D-Arabinose 5-phosphate <=> 3-Deoxy-D-manno-octulosonate 8-phosphate. 3-Deoxy-D-manno-octulosonate 8-phosphate + Orthophosphate <=> Phosphoenolpyruvate + D-Arabinose 5-phosphate + H2O (R03254, EC 2.5.1.55). Catalysed by 2-dehydro-3-deoxyphosphooctonate aldolase (KDO 8-P synthase): CGC58_01170.
3. 3-Deoxy-D-manno-octulosonate 8-phosphate <=> 3-Deoxy-D-manno-octulosonate. 3-Deoxy-D-manno-octulosonate 8-phosphate + H2O <=> 3-Deoxy-D-manno-octulosonate + Orthophosphate (R03350, EC 3.1.3.45). Catalysed by 3-deoxy-D-manno-octulosonate 8-phosphate phosphatase (KDO 8-P phosphatase): CGC58_00390.
4. 3-Deoxy-D-manno-octulosonate <=> CMP-3-deoxy-D-manno-octulosonate. CTP + 3-Deoxy-D-manno-octulosonate <=> Diphosphate + CMP-3-deoxy-D-manno-octulosonate (R03351, EC 2.7.7.38). Catalysed by 3-deoxy-manno-octulosonate cytidylyltransferase (CMP-KDO synthetase): kdsB (CGC58_01220).

[Reaction sequence 15]
1. Tetrahydrofolate <=> 5,10-Methylenetetrahydrofolate. 5,10-Methylenetetrahydrofolate + Glycine + H2O <=> Tetrahydrofolate + L-Serine (R00945, EC 2.1.2.1). Catalysed by glycine hydroxymethyltransferase: glyA (CGC58_01490).
2. 5,10-Methylenetetrahydrofolate <=> 5,10-Methenyltetrahydrofolate. 5,10-Methylenetetrahydrofolate + NADP+ <=> 5,10-Methenyltetrahydrofolate + NADPH (R01220, EC 1.5.1.5). Catalysed by methylenetetrahydrofolate dehydrogenase (NADP+) / methenyltetrahydrofolate cyclohydrolase: CGC58_00225.
3. 5,10-Methenyltetrahydrofolate <=> 10-Formyltetrahydrofolate. 5,10-Methenyltetrahydrofolate + H2O <=> 10-Formyltetrahydrofolate + H+ (R01655, EC 3.5.4.9). Catalysed by methylenetetrahydrofolate dehydrogenase (NADP+) / methenyltetrahydrofolate cyclohydrolase: CGC58_00225.
4. 10-Formyltetrahydrofolate <=> Tetrahydrofolate. Tetrahydrofolate + Formate + ATP <=> ADP + Orthophosphate + 10-Formyltetrahydrofolate (R00943, EC 6.3.4.3). Catalysed by formate--tetrahydrofolate ligase: CGC58_03975.

[Reaction sequence 16]
1. Glycine + Lipoylprotein <=> [Protein]-S8-aminomethyldihydrolipoyllysine + CO2 (R03425, EC 1.4.4.2). Catalysed by glycine cleavage system P protein (glycine dehydrogenase): gcvP (CGC58_10285).
2. [Protein]-S8-aminomethyldihydrolipoyllysine + Tetrahydrofolate <=> Dihydrolipoylprotein + 5,10-Methylenetetrahydrofolate + Ammonia (R04125, EC 2.1.2.10). Catalysed by glycine cleavage system T protein (aminomethyltransferase): gcvT (CGC58_03070).
3. Dihydrolipoylprotein <=> Lipoylprotein. Dihydrolipoylprotein + NAD+ <=> Lipoylprotein + NADH + H+ (R03815, EC 1.8.1.4). Catalysed by dihydrolipoyl dehydrogenase: lpdA.
4. From the substrate of step 2: Glycine + Tetrahydrofolate <=> Ammonia + 5,10-Methylenetetrahydrofolate. Glycine + Tetrahydrofolate + NAD+ <=> 5,10-Methylenetetrahydrofolate + Ammonia + CO2 + NADH + H+ (R01221, EC 1.4.1.27). Catalysed by glycine cleavage system P protein (glycine dehydrogenase): gcvP; dihydrolipoyl dehydrogenase: lpdA; glycine cleavage system T protein (aminomethyltransferase): gcvT; glycine cleavage system H protein: gcvH (CGC58_07405).

[Reaction sequence 17 (genes listed for only part of it)]
1. Acetyl-CoA <=> Malonyl-CoA. ATP + Acetyl-CoA + HCO3- <=> ADP + Orthophosphate + Malonyl-CoA (R00742, EC 6.4.1.2). Catalysed by acetyl-CoA carboxylase, biotin carboxylase subunit: accC (CGC58_11000); acetyl-CoA carboxylase carboxyl transferase subunit alpha: CGC58_07725; acetyl-CoA carboxylase carboxyl transferase subunit beta: CGC58_04725; acetyl-CoA carboxylase biotin carboxyl carrier protein: accB (CGC58_10995).
2. Malonyl-CoA <=> Malonyl-[acyl-carrier protein]. Malonyl-CoA + Acyl-carrier protein <=> CoA + Malonyl-[acyl-carrier protein] (R01626, EC 2.3.1.39). Catalysed by [acyl-carrier-protein] S-malonyltransferase: fabD (CGC58_02125).
3. From the substrate of step 1: Acetyl-CoA <=> Acetyl-[acyl-carrier protein]. Reaction R01624. No gene is listed for this step.
4. Acetyl-[acyl-carrier protein] + Malonyl-[acyl-carrier protein] <=> Acetoacetyl-[acp]. Reaction R04355 (CGC58_06665, fabF), as in step 1 of reaction sequence 1.
  Alternative to steps 3-4: Acetyl-CoA + Malonyl-[acyl-carrier protein] <=> Acetoacetyl-[acp]. Acetyl-CoA + Malonyl-[acyl-carrier protein] <=> Acetoacetyl-[acp] + CoA + CO2 (R10707, EC 2.3.1.180). Catalysed by 3-oxoacyl-[acyl-carrier-protein] synthase III: CGC58_09310, CGC58_10990.

[Reaction sequence 18]
1. D-Glucose 1-phosphate <=> dTDP-glucose. dTTP + D-Glucose 1-phosphate <=> Diphosphate + dTDP-glucose (R02328, EC 2.7.7.24). Catalysed by glucose-1-phosphate thymidylyltransferase: rfbA (CGC58_04595).
2. dTDP-glucose <=> dTDP-4-oxo-6-deoxy-D-glucose. dTDP-glucose <=> dTDP-4-oxo-6-deoxy-D-glucose + H2O (R06513, EC 4.2.1.46). Catalysed by dTDP-glucose 4,6-dehydratase: rfbB (CGC58_04620).
3. dTDP-4-oxo-6-deoxy-D-glucose <=> dTDP-4-dehydro-beta-L-rhamnose (R06514, EC 5.1.3.13). Catalysed by dTDP-4-dehydrorhamnose 3,5-epimerase: rfbC (CGC58_04605).
4. dTDP-4-dehydro-beta-L-rhamnose <=> dTDP-L-rhamnose. dTDP-L-rhamnose + NADP+ <=> dTDP-4-dehydro-beta-L-rhamnose + NADPH + H+ (R02777, EC 1.1.1.133). Catalysed by dTDP-4-dehydrorhamnose reductase: rfbD (CGC58_04610).

[Reaction sequence 19]
1. Octanoyl-[acp] <=> [Lipoyl-carrier protein E2]-N6-octanoyl-L-lysine. Octanoyl-[acp] + Lipoyl-carrier protein E2 <=> [Lipoyl-carrier protein E2]-N6-octanoyl-L-lysine + Acyl-carrier protein (R12427, EC 2.3.1.181). Catalysed by lipoyl(octanoyl) transferase: CGC58_03645.
2. [Lipoyl-carrier protein E2]-N6-octanoyl-L-lysine <=> Enzyme N6-(dihydrolipoyl)lysine. [Lipoyl-carrier protein E2]-N6-octanoyl-L-lysine + [Fe-S] cluster scaffold protein carrying a [4Fe-4S]2+ cluster + 2 S-Adenosyl-L-methionine + 2 Reduced [2Fe-2S] ferredoxin + 8 H+ <=> Enzyme N6-(dihydrolipoyl)lysine + [Fe-S] cluster scaffold protein + 2 Hydrogen sulfide + 4 Fe2+ + 2 L-Methionine + 2 5'-Deoxyadenosine + 2 Oxidized [2Fe-2S] ferredoxin (R12423, EC 2.8.1.8). Catalysed by lipoyl synthase: lipA (CGC58_02145).
3. From the substrate of step 1: Octanoyl-[acp] <=> [Glycine cleavage system H]-N6-octanoyl-L-lysine. Octanoyl-[acp] + Glycine cleavage system H <=> [Glycine cleavage system H]-N6-octanoyl-L-lysine + Acyl-carrier protein (R12428, EC 2.3.1.181). Catalysed by lipoyl(octanoyl) transferase: CGC58_03645.
4. [Glycine cleavage system H]-N6-octanoyl-L-lysine <=> Dihydrolipoylprotein. [Glycine cleavage system H]-N6-octanoyl-L-lysine + [Fe-S] cluster scaffold protein carrying a [4Fe-4S]2+ cluster + 2 S-Adenosyl-L-methionine + 2 Reduced [2Fe-2S] ferredoxin + 8 H+ <=> Dihydrolipoylprotein + [Fe-S] cluster scaffold protein + 2 Hydrogen sulfide + 4 Fe2+ + 2 L-Methionine + 2 5'-Deoxyadenosine + 2 Oxidized [2Fe-2S] ferredoxin (R12424, EC 2.8.1.8). Catalysed by lipoyl synthase: lipA.

[Reaction sequence 20]
1. UDP-N-acetyl-alpha-D-glucosamine <=> UDP-N-acetyl-2-amino-2-deoxy-D-glucuronate. UDP-N-acetyl-alpha-D-glucosamine + 2 NAD+ + H2O <=> UDP-N-acetyl-2-amino-2-deoxy-D-glucuronate + 2 NADH + 2 H+ (R00421, EC 1.1.1.136). Catalysed by UDP-N-acetyl-D-glucosamine/UDP-N-acetyl-D-galactosamine dehydrogenase: CGC58_04820.
2. UDP-N-acetyl-2-amino-2-deoxy-D-glucuronate <=> UDP-N-acetyl-D-galactosaminuronic acid (R08706, EC 5.1.3.45). Catalysed by UDP-N-acetylglucosamine/UDP-N-acetyl-alpha-D-glucosaminouronate 4-epimerase: CGC58_04815.
3. From the substrate of step 1: UDP-N-acetyl-alpha-D-glucosamine <=> UDP-N-acetyl-D-galactosamine (R00418, EC 5.1.3.7). Catalysed by UDP-N-acetylglucosamine/UDP-N-acetyl-alpha-D-glucosaminouronate 4-epimerase: CGC58_04815.
4. UDP-N-acetyl-D-galactosamine <=> UDP-N-acetyl-D-galactosaminuronic acid. UDP-N-acetyl-D-galactosamine + 2 NAD+ + H2O <=> UDP-N-acetyl-D-galactosaminuronic acid + 2 NADH + 2 H+ (R06894, EC 1.1.1.-). Catalysed by UDP-N-acetyl-D-glucosamine/UDP-N-acetyl-D-galactosamine dehydrogenase: CGC58_04820.

[Reaction sequence 21]
1. Dimethylallyl diphosphate + Isopentenyl diphosphate <=> Geranyl diphosphate. Dimethylallyl diphosphate + Isopentenyl diphosphate <=> Diphosphate + Geranyl diphosphate (R01658, EC 2.5.1.1). Catalysed by geranylgeranyl diphosphate synthase, type II: CGC58_00030.
2. Geranyl diphosphate + Isopentenyl diphosphate <=> trans,trans-Farnesyl diphosphate. Geranyl diphosphate + Isopentenyl diphosphate <=> Diphosphate + trans,trans-Farnesyl diphosphate (R02003, EC 2.5.1.10). Catalysed by geranylgeranyl diphosphate synthase, type II: CGC58_00030.
3. trans,trans-Farnesyl diphosphate + Isopentenyl diphosphate <=> Geranylgeranyl diphosphate. trans,trans-Farnesyl diphosphate + Isopentenyl diphosphate <=> Diphosphate + Geranylgeranyl diphosphate (R02061, EC 2.5.1.29). Catalysed by geranylgeranyl diphosphate synthase, type II: CGC58_00030.

[Reaction sequence 22]
1. Phosphatidate <=> CDP-diacylglycerol. CTP + Phosphatidate <=> Diphosphate + CDP-diacylglycerol (R01799, EC 2.7.7.41). Catalysed by phosphatidate cytidylyltransferase: CGC58_10200.
2. CDP-diacylglycerol <=> Phosphatidylserine. CDP-diacylglycerol + L-Serine <=> CMP + Phosphatidylserine (R01800, EC 2.7.8.8). Catalysed by CDP-diacylglycerol---serine O-phosphatidyltransferase: CGC58_01515.
3. Phosphatidylserine <=> Phosphatidylethanolamine. Phosphatidylserine <=> Phosphatidylethanolamine + CO2 (R02055, EC 4.1.1.65). Catalysed by phosphatidylserine decarboxylase: CGC58_00020.

[Reaction sequence 23]
1. D-Fructose 6-phosphate <=> D-Mannose 6-phosphate. D-Mannose 6-phosphate <=> D-Fructose 6-phosphate (R00772, EC 5.3.1.8). Catalysed by mannose-6-phosphate isomerase: CGC58_10880.
2. D-Mannose 6-phosphate <=> D-Mannose 1-phosphate (R01818, EC 5.4.2.8). Catalysed by phosphomannomutase: glmM (CGC58_00565).
3. D-Mannose 1-phosphate <=> GDP-mannose. GTP + D-Mannose 1-phosphate <=> Diphosphate + GDP-mannose (R00885, EC 2.7.7.13). Catalysed by mannose-1-phosphate guanylyltransferase: CGC58_00555.

[Reaction sequence 24]
1. Acetyl-CoA <=> Acetyl phosphate. Acetyl-CoA + Orthophosphate <=> CoA + Acetyl phosphate (R00230, EC 2.3.1.8). Catalysed by phosphate acetyltransferase: CGC58_00895.
2. Acetyl phosphate <=> Acetate. ATP + Acetate <=> ADP + Acetyl phosphate (R00315, EC 2.7.2.1). Catalysed by acetate kinase: CGC58_00885.

[Reaction sequence 25]
1. L-Proline <=> (S)-1-Pyrroline-5-carboxylate. L-Proline + Quinone <=> (S)-1-Pyrroline-5-carboxylate + Hydroquinone (R01253, EC 1.5.5.2). Catalysed by proline dehydrogenase: CGC58_00795.
2. (S)-1-Pyrroline-5-carboxylate <=> L-Glutamate 5-semialdehyde. L-Glutamate 5-semialdehyde <=> (S)-1-Pyrroline-5-carboxylate + H2O (R03314). Non-enzymatic.
3. L-Glutamate 5-semialdehyde <=> L-Glutamate. L-Glutamate 5-semialdehyde + NADP+ + H2O <=> L-Glutamate + NADPH + H+ (R13148, EC 1.2.1.88). Catalysed by 1-pyrroline-5-carboxylate dehydrogenase: pruA (CGC58_04025).

[Reaction sequence 26 (genes listed for only part of it)]
1. GTP <=> Formamidopyrimidine nucleoside triphosphate. GTP + H2O <=> Formamidopyrimidine nucleoside triphosphate (R00428, EC 3.5.4.16). Catalysed by GTP cyclohydrolase IA: CGC58_09300.
2. Formamidopyrimidine nucleoside triphosphate <=> 2,5-Diaminopyrimidine nucleoside triphosphate. Formamidopyrimidine nucleoside triphosphate + H2O <=> 2,5-Diaminopyrimidine nucleoside triphosphate + Formate (R05046, EC 3.5.4.16). Catalysed by GTP cyclohydrolase IA: CGC58_09300.
3. 2,5-Diaminopyrimidine nucleoside triphosphate <=> 2,5-Diamino-6-(5'-triphosphoryl-3',4'-trihydroxy-2'-oxopentyl)-amino-4-oxopyrimidine (R05048, EC 3.5.4.16). Catalysed by GTP cyclohydrolase IA: CGC58_09300.
4. 2,5-Diamino-6-(5'-triphosphoryl-3',4'-trihydroxy-2'-oxopentyl)-amino-4-oxopyrimidine <=> 7,8-Dihydroneopterin 3'-triphosphate. 7,8-Dihydroneopterin 3'-triphosphate + H2O <=> 2,5-Diamino-6-(5'-triphosphoryl-3',4'-trihydroxy-2'-oxopentyl)-amino-4-oxopyrimidine (R04639, EC 3.5.4.16). Catalysed by GTP cyclohydrolase IA: CGC58_09300.
5. 7,8-Dihydroneopterin 3'-triphosphate <=> Dihydroneopterin phosphate. Reaction R04638. No gene is listed for this step.
6. Dihydroneopterin phosphate <=> 7,8-Dihydroneopterin. Reaction R04621. No gene is listed for this step.
  Alternative to steps 5-6: 7,8-Dihydroneopterin 3'-triphosphate <=> 7,8-Dihydroneopterin. 7,8-Dihydroneopterin 3'-triphosphate + 3 H2O <=> 7,8-Dihydroneopterin + 3 Orthophosphate (R04620, EC 3.1.3.1). Catalysed by alkaline phosphatase: CGC58_06680.
7. 7,8-Dihydroneopterin <=> 6-(Hydroxymethyl)-7,8-dihydropterin. 7,8-Dihydroneopterin <=> Glycolaldehyde + 6-(Hydroxymethyl)-7,8-dihydropterin (R03504, EC 4.1.2.25). Catalysed by 7,8-dihydroneopterin aldolase/epimerase/oxygenase: folB (CGC58_06850).
8. 6-(Hydroxymethyl)-7,8-dihydropterin <=> 6-Hydroxymethyl-7,8-dihydropterin diphosphate. Reaction R03503. No gene is listed for this step.
9. From the product of step 7: 6-(Hydroxymethyl)-7,8-dihydropterin <=> Dihydropteroate. 6-(Hydroxymethyl)-7,8-dihydropterin + 4-Aminobenzoate <=> Dihydropteroate + H2O (R03066, EC 2.5.1.15). Catalysed by dihydropteroate synthase: folP (CGC58_02075).
10. From the product of step 8: 6-Hydroxymethyl-7,8-dihydropterin diphosphate <=> Dihydropteroate. 6-Hydroxymethyl-7,8-dihydropterin diphosphate + 4-Aminobenzoate <=> Diphosphate + Dihydropteroate (R03067, EC 2.5.1.15). Catalysed by dihydropteroate synthase: folP.
11. Dihydropteroate <=> Dihydrofolate. ATP + Dihydropteroate + L-Glutamate <=> ADP + Orthophosphate + Dihydrofolate (R02237, EC 6.3.2.12, 6.3.2.17). Catalysed by dihydrofolate synthase / folylpolyglutamate synthase: CGC58_11160.
12. Dihydrofolate <=> Tetrahydrofolate. Tetrahydrofolate + NAD+ <=> Dihydrofolate + NADH + H+ (R00936, EC 1.5.1.3). Catalysed by dihydrofolate reductase: CGC58_03290. Alternatively: Tetrahydrofolate + NADP+ <=> Dihydrofolate + NADPH + H+ (R00939, EC 1.5.1.3). Catalysed by dihydrofolate reductase: CGC58_03290.

[Reaction sequence 27 (genes listed for only part of it)]
1. UDP-N-acetyl-alpha-D-glucosamine <=> UDP-3-O-(3-hydroxytetradecanoyl)-N-acetylglucosamine. (3R)-3-Hydroxytetradecanoyl-[acyl-carrier protein] + UDP-N-acetyl-alpha-D-glucosamine <=> Acyl-carrier protein + UDP-3-O-(3-hydroxytetradecanoyl)-N-acetylglucosamine (R04567, EC 2.3.1.129). Catalysed by UDP-N-acetylglucosamine acyltransferase: CGC58_01660.
2. UDP-3-O-(3-hydroxytetradecanoyl)-N-acetylglucosamine <=> UDP-3-O-(3-hydroxytetradecanoyl)-D-glucosamine. UDP-3-O-(3-hydroxytetradecanoyl)-N-acetylglucosamine + H2O <=> UDP-3-O-(3-hydroxytetradecanoyl)-D-glucosamine + Acetate (R04587, EC 3.5.1.108). Catalysed by UDP-3-O-[3-hydroxymyristoyl] N-acetylglucosamine deacetylase / 3-hydroxyacyl-[acyl-carrier-protein] dehydratase: CGC58_01665.
3. UDP-3-O-(3-hydroxytetradecanoyl)-D-glucosamine <=> UDP-2,3-bis(3-hydroxytetradecanoyl)glucosamine. UDP-3-O-(3-hydroxytetradecanoyl)-D-glucosamine + (3R)-3-Hydroxytetradecanoyl-[acyl-carrier protein] <=> UDP-2,3-bis(3-hydroxytetradecanoyl)glucosamine + Acyl-carrier protein (R04550, EC 2.3.1.191). Catalysed by UDP-3-O-[3-hydroxymyristoyl] glucosamine N-acyltransferase: lpxD (CGC58_01670), CGC58_11985.
4. UDP-2,3-bis(3-hydroxytetradecanoyl)glucosamine <=> Lipid X. UDP-2,3-bis(3-hydroxytetradecanoyl)glucosamine + H2O <=> UMP + Lipid X (R04549, EC 3.6.1.54). Catalysed by UDP-2,3-diacylglucosamine hydrolase: CGC58_05915.
5. UDP-2,3-bis(3-hydroxytetradecanoyl)glucosamine + Lipid X <=> Lipid A disaccharide. UDP-2,3-bis(3-hydroxytetradecanoyl)glucosamine + Lipid X <=> UDP + Lipid A disaccharide (R04606, EC 2.4.1.182). Catalysed by lipid-A-disaccharide synthase: CGC58_11895.
6. Lipid A disaccharide <=> 2,3,2'3'-Tetrakis(3-hydroxytetradecanoyl)-D-glucosaminyl-1,6-beta-D-glucosamine 1,4'-bisphosphate. ATP + Lipid A disaccharide <=> ADP + 2,3,2'3'-Tetrakis(3-hydroxytetradecanoyl)-D-glucosaminyl-1,6-beta-D-glucosamine 1,4'-bisphosphate (R04657, EC 2.7.1.130). Catalysed by tetraacyldisaccharide 4'-kinase: lpxK (CGC58_02225).
7. 2,3,2'3'-Tetrakis(3-hydroxytetradecanoyl)-D-glucosaminyl-1,6-beta-D-glucosamine 1,4'-bisphosphate <=> 3-Deoxy-D-manno-octulosonyl-lipid IV(A). 2,3,2'3'-Tetrakis(3-hydroxytetradecanoyl)-D-glucosaminyl-1,6-beta-D-glucosamine 1,4'-bisphosphate + CMP-3-deoxy-D-manno-octulosonate <=> 3-Deoxy-D-manno-octulosonyl-lipid IV(A) + CMP (R04658, EC 2.4.99.12). Catalysed by 3-deoxy-D-manno-octulosonic-acid transferase: CGC58_07430.
8. 3-Deoxy-D-manno-octulosonyl-lipid IV(A) <=> KDO2-lipid IVA. 3-Deoxy-D-manno-octulosonyl-lipid IV(A) + CMP-3-deoxy-D-manno-octulosonate <=> KDO2-lipid IVA + CMP (R05074, EC 2.4.99.13). Catalysed by 3-deoxy-D-manno-octulosonic-acid transferase: CGC58_07430.
9. KDO2-lipid IVA <=> Lauroyl-KDO2-lipid IV(A). Dodecanoyl-[acyl-carrier protein] + KDO2-lipid IVA <=> Lauroyl-KDO2-lipid IV(A) + Acyl-carrier protein (R05146, EC 2.3.1.241). Catalysed by Kdo2-lipid IVA lauroyltransferase/acyltransferase: CGC58_01700.
10. Lauroyl-KDO2-lipid IV(A) <=> KDO2-lipid A. Reaction R05075. No gene is listed for this step.

[Reaction sequence 28 (genes listed for only part of it)]
1. alpha-D-Glucose <=> alpha-D-Glucose 6-phosphate. Reaction R01786 or R02189 or R09085. No gene is listed for this step.
2. alpha-D-Glucose 6-phosphate <=> D-Fructose 6-phosphate (R13199, EC 5.3.1.9). Catalysed by glucose-6-phosphate isomerase: CGC58_07900.
3. D-Fructose 6-phosphate <=> D-Fructose 1,6-bisphosphate. ATP + D-Fructose 6-phosphate <=> ADP + D-Fructose 1,6-bisphosphate (R00756, EC 2.7.1.11). Catalysed by 6-phosphofructokinase 1: pfkA (CGC58_11075).
4. D-Fructose 1,6-bisphosphate <=> Glycerone phosphate + D-Glyceraldehyde 3-phosphate. Reaction R01068 (CGC58_00425), as in step 7 of reaction sequence 7.
5. Glycerone phosphate <=> D-Glyceraldehyde 3-phosphate. Reaction R01015 (CGC58_09480), as in step 6 of reaction sequence 7.
6. D-Glyceraldehyde 3-phosphate <=> 3-Phospho-D-glyceroyl phosphate. Reaction R01061 (gap), as in step 5 of reaction sequence 7.
7. 3-Phospho-D-glyceroyl phosphate <=> 3-Phospho-D-glycerate. Reaction R01512 (pgk), as in step 4 of reaction sequence 7.
8. 3-Phospho-D-glycerate <=> 2-Phospho-D-glycerate. Reaction R01518 (gpmA), as in step 3 of reaction sequence 7.
9. 2-Phospho-D-glycerate <=> Phosphoenolpyruvate. Reaction R00658 (CGC58_09380), as in step 2 of reaction sequence 7.
10. Phosphoenolpyruvate <=> Pyruvate. ATP + Pyruvate <=> ADP + Phosphoenolpyruvate (R00200, EC 2.7.1.40). Catalysed by pyruvate kinase: pyk (CGC58_06970).

[Reaction sequence 29 (genes listed for only part of it)]
1. L-Aspartate <=> 4-Phospho-L-aspartate. ATP + L-Aspartate <=> ADP + 4-Phospho-L-aspartate (R00480, EC 2.7.2.4). Catalysed by aspartate kinase: CGC58_04755; bifunctional aspartokinase / homoserine dehydrogenase 1: CGC58_03515.
2. 4-Phospho-L-aspartate <=> L-Aspartate 4-semialdehyde. L-Aspartate 4-semialdehyde + Orthophosphate + NADP+ <=> 4-Phospho-L-aspartate + NADPH + H+ (R02291, EC 1.2.1.11). Catalysed by aspartate-semialdehyde dehydrogenase: CGC58_01160.
3. L-Aspartate 4-semialdehyde <=> (2S,4S)-4-Hydroxy-2,3,4,5-tetrahydrodipicolinate. L-Aspartate 4-semialdehyde + Pyruvate <=> (2S,4S)-4-Hydroxy-2,3,4,5-tetrahydrodipicolinate + H2O (R10147, EC 4.3.3.7). Catalysed by 4-hydroxy-tetrahydrodipicolinate synthase: CGC58_10245.
4. (2S,4S)-4-Hydroxy-2,3,4,5-tetrahydrodipicolinate <=> 2,3,4,5-Tetrahydrodipicolinate. 2,3,4,5-Tetrahydrodipicolinate + NAD+ + H2O <=> (2S,4S)-4-Hydroxy-2,3,4,5-tetrahydrodipicolinate + NADH + H+ (R04198, EC 1.17.1.8). Catalysed by 4-hydroxy-tetrahydrodipicolinate reductase: dapB (CGC58_11105). Alternatively: 2,3,4,5-Tetrahydrodipicolinate + NADP+ + H2O <=> (2S,4S)-4-Hydroxy-2,3,4,5-tetrahydrodipicolinate + NADPH + H+ (R04199, EC 1.17.1.8). Catalysed by 4-hydroxy-tetrahydrodipicolinate reductase: dapB.
5. 2,3,4,5-Tetrahydrodipicolinate <=> N-Succinyl-2-L-amino-6-oxoheptanedioate. Succinyl-CoA + 2,3,4,5-Tetrahydrodipicolinate + H2O <=> CoA + N-Succinyl-2-L-amino-6-oxoheptanedioate (R04365, EC 2.3.1.117). Catalysed by 2,3,4,5-tetrahydropyridine-2,6-dicarboxylate N-succinyltransferase: CGC58_04330.
6. N-Succinyl-2-L-amino-6-oxoheptanedioate <=> N-Succinyl-LL-2,6-diaminoheptanedioate. N-Succinyl-LL-2,6-diaminoheptanedioate + 2-Oxoglutarate <=> N-Succinyl-2-L-amino-6-oxoheptanedioate + L-Glutamate (R04475, EC 2.6.1.17). Catalysed by acetylornithine/N-succinyldiaminopimelate aminotransferase: CGC58_02540.
7. N-Succinyl-LL-2,6-diaminoheptanedioate <=> LL-2,6-Diaminoheptanedioate. Reaction R02734. No gene is listed for this step.
8. LL-2,6-Diaminoheptanedioate <=> meso-2,6-Diaminoheptanedioate (R02735, EC 5.1.1.7). Catalysed by diaminopimelate epimerase: CGC58_10205.
9. meso-2,6-Diaminoheptanedioate <=> L-Lysine. meso-2,6-Diaminoheptanedioate <=> L-Lysine + CO2 (R00451, EC 4.1.1.20). Catalysed by diaminopimelate decarboxylase: lysA (CGC58_11040).

[Reaction sequence 30 (genes listed for only part of it)]
1. GTP <=> 2,5-Diamino-6-(5-phospho-D-ribosylamino)pyrimidin-4(3H)-one. GTP + 4 H2O <=> Formate + 2,5-Diamino-6-(5-phospho-D-ribosylamino)pyrimidin-4(3H)-one + 2 Orthophosphate (R00425, EC 3.5.4.25). Catalysed by 3,4-dihydroxy 2-butanone 4-phosphate synthase / GTP cyclohydrolase II: ribB (CGC58_12325).
2. 2,5-Diamino-6-(5-phospho-D-ribosylamino)pyrimidin-4(3H)-one <=> 5-Amino-6-(5'-phosphoribosylamino)uracil. 2,5-Diamino-6-(5-phospho-D-ribosylamino)pyrimidin-4(3H)-one + H2O <=> 5-Amino-6-(5'-phosphoribosylamino)uracil + Ammonia (R03459, EC 3.5.4.26). Catalysed by diaminohydroxyphosphoribosylaminopyrimidine deaminase / 5-amino-6-(5-phosphoribosylamino)uracil reductase: ribD (CGC58_09335).
3. 5-Amino-6-(5'-phosphoribosylamino)uracil <=> 5-Amino-6-(5'-phospho-D-ribitylamino)uracil. 5-Amino-6-(5'-phospho-D-ribitylamino)uracil + NADP+ <=> 5-Amino-6-(5'-phosphoribosylamino)uracil + NADPH + H+ (R03458, EC 1.1.1.193). Catalysed by diaminohydroxyphosphoribosylaminopyrimidine deaminase / 5-amino-6-(5-phosphoribosylamino)uracil reductase: ribD.
4. 5-Amino-6-(5'-phospho-D-ribitylamino)uracil <=> 5-Amino-6-(1-D-ribitylamino)uracil. Reaction R07280. No gene is listed for this step.
5. New starting compound: D-Ribulose 5-phosphate <=> L-3,4-Dihydroxybutan-2-one 4-phosphate. D-Ribulose 5-phosphate <=> L-3,4-Dihydroxybutan-2-one 4-phosphate + Formate (R07281, EC 4.1.99.12). Catalysed by 3,4-dihydroxy 2-butanone 4-phosphate synthase / GTP cyclohydrolase II: ribB.
6. 5-Amino-6-(1-D-ribitylamino)uracil + L-3,4-Dihydroxybutan-2-one 4-phosphate <=> 6,7-Dimethyl-8-(D-ribityl)lumazine. 5-Amino-6-(1-D-ribitylamino)uracil + L-3,4-Dihydroxybutan-2-one 4-phosphate <=> 6,7-Dimethyl-8-(D-ribityl)lumazine + 2 H2O + Orthophosphate (R04457, EC 2.5.1.78). Catalysed by 6,7-dimethyl-8-ribityllumazine synthase: CGC58_03085.
7. 6,7-Dimethyl-8-(D-ribityl)lumazine <=> Riboflavin. 2 6,7-Dimethyl-8-(D-ribityl)lumazine <=> Riboflavin + 5-Amino-6-(1-D-ribitylamino)uracil (R00066, EC 2.5.1.9). Catalysed by riboflavin synthase: CGC58_07180.
8. Riboflavin <=> FMN. ATP + Riboflavin <=> ADP + FMN (R00549, EC 2.7.1.26). Catalysed by riboflavin kinase / FMN adenylyltransferase: ribF (CGC58_00845).
9. FMN <=> FAD. ATP + FMN <=> Diphosphate + FAD (R00161, EC 2.7.7.2). Catalysed by riboflavin kinase / FMN adenylyltransferase: ribF.

[Reaction sequence 31 (genes listed for only part of it)]
1. beta-D-Glucose 6-phosphate <=> D-Glucono-1,5-lactone 6-phosphate. Reaction R02736 or R10907. No gene is listed for this step.
2. D-Glucono-1,5-lactone 6-phosphate <=> 6-Phospho-D-gluconate. D-Glucono-1,5-lactone 6-phosphate + H2O <=> 6-Phospho-D-gluconate (R02035, EC 3.1.1.31). Catalysed by 6-phosphogluconolactonase: CGC58_09670.
3. 6-Phospho-D-gluconate <=> D-Ribulose 5-phosphate. Reaction R01528 or R10221. No gene is listed for this step.
4. D-Ribulose 5-phosphate <=> D-Xylulose 5-phosphate. Reaction R01529 (CGC58_10670), as in step 4 of reaction sequence 10.
5. From the product of step 3: D-Ribulose 5-phosphate <=> D-Ribose 5-phosphate. Reaction R01056 (rpiB), as in step 5 of reaction sequence 10.
6. D-Ribose 5-phosphate + D-Xylulose 5-phosphate <=> Sedoheptulose 7-phosphate + D-Glyceraldehyde 3-phosphate. Reaction R01641 (CGC58_00135, CGC58_00170), as in step 3 of reaction sequence 10.
7. Sedoheptulose 7-phosphate + D-Glyceraldehyde 3-phosphate <=> D-Erythrose 4-phosphate + D-Fructose 6-phosphate. Reaction R08575 (fsa), as in step 2 of reaction sequence 10.
8. D-Erythrose 4-phosphate + D-Xylulose 5-phosphate <=> D-Fructose 6-phosphate + D-Glyceraldehyde 3-phosphate. Reaction R01067 (CGC58_00135, CGC58_00170), as in step 1 of reaction sequence 10.
9. D-Fructose 6-phosphate <=> alpha-D-Glucose 6-phosphate. Reaction R13199 (CGC58_07900), as in step 2 of reaction sequence 28.
10. alpha-D-Glucose 6-phosphate <=> beta-D-Glucose 6-phosphate (R02739, EC 5.3.1.9). Catalysed by glucose-6-phosphate isomerase: CGC58_07900.

[Reaction sequence 32 (genes listed for only part of it)]
1. Chorismate <=> Isochorismate (R01717, EC 5.4.4.2). Catalysed by isochorismate synthase: CGC58_12200.
2. Isochorismate <=> 2-Succinyl-5-enolpyruvyl-6-hydroxy-3-cyclohexene-1-carboxylate. Isochorismate + 2-Oxoglutarate <=> 2-Succinyl-5-enolpyruvyl-6-hydroxy-3-cyclohexene-1-carboxylate + CO2 (R08165, EC 2.2.1.9). Catalysed by 2-succinyl-5-enolpyruvyl-6-hydroxy-3-cyclohexene-1-carboxylate synthase: CGC58_02205.
3. 2-Succinyl-5-enolpyruvyl-6-hydroxy-3-cyclohexene-1-carboxylate <=> (1R,6R)-6-Hydroxy-2-succinylcyclohexa-2,4-diene-1-carboxylate. Reaction R08166. No gene is listed for this step.
4. (1R,6R)-6-Hydroxy-2-succinylcyclohexa-2,4-diene-1-carboxylate <=> 2-Succinylbenzoate. 2-Succinylbenzoate + H2O <=> (1R,6R)-6-Hydroxy-2-succinylcyclohexa-2,4-diene-1-carboxylate (R04031, EC 4.2.1.113). Catalysed by o-succinylbenzoate synthase: CGC58_01300.
5. 2-Succinylbenzoate <=> 2-Succinylbenzoyl-CoA. ATP + 2-Succinylbenzoate + CoA <=> AMP + Diphosphate + 2-Succinylbenzoyl-CoA (R04030, EC 6.2.1.26). Catalysed by o-succinylbenzoate---CoA ligase: CGC58_00670.
6. 2-Succinylbenzoyl-CoA <=> 1,4-Dihydroxy-2-naphthoyl-CoA. 2-Succinylbenzoyl-CoA <=> 1,4-Dihydroxy-2-naphthoyl-CoA + H2O (R07263, EC 4.1.3.36). Catalysed by naphthoate synthase: CGC58_07800.
7. 1,4-Dihydroxy-2-naphthoyl-CoA <=> 1,4-Dihydroxy-2-naphthoate. 1,4-Dihydroxy-2-naphthoyl-CoA + H2O <=> 1,4-Dihydroxy-2-naphthoate + CoA (R07262, EC 3.1.2.28). Catalysed by 1,4-dihydroxy-2-naphthoyl-CoA hydrolase: CGC58_12205.
8. 1,4-Dihydroxy-2-naphthoate + all-trans-Polyprenyl diphosphate <=> Demethylmenaquinol. all-trans-Polyprenyl diphosphate + 1,4-Dihydroxy-2-naphthoate <=> Demethylmenaquinol + Diphosphate + CO2 (R10757, EC 2.5.1.74). Catalysed by 1,4-dihydroxy-2-naphthoate polyprenyltransferase: CGC58_04720.
9. Demethylmenaquinol <=> Menaquinol. Demethylmenaquinol + S-Adenosyl-L-methionine <=> Menaquinol + S-Adenosyl-L-homocysteine (R09736, EC 2.1.1.163). Catalysed by demethylmenaquinone methyltransferase / 2-methoxy-6-polyprenyl-1,4-benzoquinol methylase: CGC58_03275.

[Reaction sequence 33 (genes listed for only part of it)]
1. L-Aspartate <=> 4-Phospho-L-aspartate. Reaction R00480 (CGC58_04755, CGC58_03515), as in step 1 of reaction sequence 29.
2. 4-Phospho-L-aspartate <=> L-Aspartate 4-semialdehyde. Reaction R02291 (CGC58_01160), as in step 2 of reaction sequence 29.
3. L-Aspartate 4-semialdehyde <=> L-Homoserine. L-Homoserine + NAD+ <=> L-Aspartate 4-semialdehyde + NADH + H+ (R01773, EC 1.1.1.3). Catalysed by bifunctional aspartokinase / homoserine dehydrogenase 1: CGC58_03515. Alternatively: L-Homoserine + NADP+ <=> L-Aspartate 4-semialdehyde + NADPH + H+ (R01775, EC 1.1.1.3). Catalysed by bifunctional aspartokinase / homoserine dehydrogenase 1: CGC58_03515.
4. L-Homoserine <=> O-Succinyl-L-homoserine. Succinyl-CoA + L-Homoserine <=> CoA + O-Succinyl-L-homoserine (R01777, EC 2.3.1.46). Catalysed by homoserine O-acetyltransferase/O-succinyltransferase: CGC58_03530.
5. O-Succinyl-L-homoserine <=> L-Cystathionine. Reaction R03260. No gene is listed for this step.
6. From the product of step 3: L-Homoserine <=> O-Phospho-L-homoserine. Reaction R01771. No gene is listed for this step.
7. O-Phospho-L-homoserine <=> L-Cystathionine. Reaction R13363. No gene is listed for this step.
8. L-Cystathionine <=> L-Homocysteine. L-Cystathionine + H2O <=> L-Homocysteine + Ammonia + Pyruvate (R01286, EC 4.4.1.13). Catalysed by cysteine-S-conjugate beta-lyase: CGC58_02105.
9. L-Homocysteine <=> L-Methionine. 5-Methyltetrahydropteroyltri-L-glutamate + L-Homocysteine <=> Tetrahydropteroyltri-L-glutamate + L-Methionine (R04405, EC 2.1.1.14). Catalysed by 5-methyltetrahydropteroyltriglutamate--homocysteine methyltransferase: CGC58_08425.

[Reaction sequence 34 (genes listed for only part of it)]
1. Sulfur-carrier protein <=> Adenylyl-[sulfur-carrier protein]. Reaction R07459. No gene is listed for this step.
2. Adenylyl-[sulfur-carrier protein] <=> Thiocarboxy-[sulfur-carrier protein]. Reaction R07461. No gene is listed for this step.
3. New starting compound: L-Tyrosine <=> Iminoglycine. L-Tyrosine + S-Adenosyl-L-methionine + Reduced acceptor <=> Iminoglycine + 4-Cresol + 5'-Deoxyadenosine + L-Methionine + Acceptor (R10246, EC 4.1.99.19). Catalysed by 2-iminoacetate synthase: thiH (CGC58_09855).
4. 1-Deoxy-D-xylulose 5-phosphate + Iminoglycine + Thiocarboxy-[sulfur-carrier protein] <=> 2-[(2R,5Z)-2-Carboxy-4-methylthiazol-5(2H)-ylidene]ethyl phosphate. 1-Deoxy-D-xylulose 5-phosphate + Iminoglycine + Thiocarboxy-[sulfur-carrier protein] <=> 2-[(2R,5Z)-2-Carboxy-4-methylthiazol-5(2H)-ylidene]ethyl phosphate + Sulfur-carrier protein + 2 H2O (R10247, EC 2.8.1.10). Catalysed by thiazole synthase: CGC58_09860.

Name of this pathway: Metabolic pathways - Capnocytophaga stomatis
KEGG pathway csto01100
